PEP-dependent transporter in an organism or community that the file does not name
Subsystem of SRR9220670.asm1 (Gibbons-Lab/2021_microbiome_course_data), a genome-scale metabolic model of an organism or community that the file does not name. It holds 5 reactions and 10 genes.
The model file names no subsystems; reactions are grouped by the subsystem or pathway that their identifiers have in BiGG, VMH, KEGG or MetaCyc, so a group may be only a fragment of its pathway.

reaction | equation | compartment | EC | gene rule | PMID
CELLBpts_2 | Cellobiose [extracellular space] + 2 H+ [cytosol] + Phosphoenolpyruvate [cytosol] → Cellobiose 6 phosphate C12H21O14P [cytosol] + Pyruvate [cytosol] | several | - | k141_50_44 or k141_73_52 or (k141_43_3 and k141_50_44) or (k141_73_52 and k141_73_53) or (k141_43_3 and k141_50_44 and k141_50_45) | -
DACHpts | Diacetylchitobiose [extracellular space] + Phosphoenolpyruvate [cytosol] → Diacetylchitobiose-6-phosphate [cytosol] + Pyruvate [cytosol] | several | - | k141_50_103 and k141_73_53 | -
GLCADpts | Alpha D-glucose [extracellular space] + Phosphoenolpyruvate [cytosol] → Alpha-D-glucose 6 phosphate [cytosol] + Pyruvate [cytosol] | several | - | k141_29_82 or (k141_29_82 and k141_60_5) | -
SBTpts: D-sorbitol transport via PEP:Pyr PTS | Phosphoenolpyruvate [cytosol] + D-Sorbitol [extracellular space] → Pyruvate [cytosol] + D-Sorbitol 6-phosphate [cytosol] | several | - | k141_52_33 | -
TGTpts | Phosphoenolpyruvate [cytosol] + Tagatose [extracellular space] → Pyruvate [cytosol] + D-Tagatose 6-phosphate [cytosol] | several | - | k141_47_2 | -

Genes: k141_50_44, k141_73_52, k141_43_3, k141_73_53, k141_50_45, k141_50_103, k141_29_82, k141_60_5, k141_52_33, k141_47_2